Lactobacillus kefiranofaciens subsp. kefiranofaciens DSM 5016 = JCM 6985 (Tjmoutinho/Lactobacillus): Pyrimidine metabolism
Organism: Lactobacillus kefiranofaciens subsp. kefiranofaciens DSM 5016 = JCM 6985
43 reactions and 40 genes.
The model file names no subsystems; reactions are grouped by the subsystem or pathway that their identifiers have in BiGG, VMH, KEGG or MetaCyc, so a group may be only a fragment of its pathway.

- ATP + CMP + H+ ⇌ ADP + CDP in the cytosol. ATP:CMP phosphotransferase (EC 2.7.4.14, 2.7.4.25), encoded by 1423827_._3_._peg_._1966.
- CDP + trdrd → H2O + dCDP + trdox in the cytosol. 2'-Deoxycytidine diphosphate:oxidized-thioredoxin 2'-oxidoreductase (EC 1.17.4.1), encoded by (1423827_._3_._peg_._1244 or 1423827_._3_._peg_._2093) and (1423827_._3_._peg_._1245 or 1423827_._3_._peg_._2092) and 1423827_._3_._peg_._2094.
- ATP + H+ + dCMP ⇌ ADP + dCDP in the cytosol. ATP:dCMP phosphotransferase (EC 2.7.4.14, 2.7.4.25), encoded by 1423827_._3_._peg_._1966.
- NADPH + H+ + trdox ⇌ NADP + trdrd in the cytosol. NADPH:oxidized-thioredoxin oxidoreductase (EC 1.6.4.5, 1.8.1.9), encoded by 1423827_._3_._peg_._1286 or 1423827_._3_._peg_._994.
- CTP + trdrd → H2O + dCTP + trdox in the cytosol. 2'-Deoxyuridine 5'-triphosphate:oxydized-thioredoxin 2'-oxidoreductase (EC 1.17.4.2), encoded by 1423827_._3_._peg_._1443.
- UTP + trdrd → H2O + dUTP + trdox in the cytosol. 2'-Deoxyuridine 5'-triphosphate:oxydized-thioredoxin 2'-oxidoreductase (EC 1.17.4.2), encoded by 1423827_._3_._peg_._1443.
- H2O + dUTP → PPi + 2 H+ + dUMP in the cytosol. dUTP nucleotidohydrolase (EC 3.6.1.19, 3.6.1.23), encoded by 1423827_._3_._peg_._888.
- ATP + Deoxyuridine ⇌ ADP + H+ + dUMP in the cytosol. ATP:deoxyuridine 5'-phosphotransferase (EC 2.7.1.21), encoded by 1423827_._3_._peg_._1572.
- ATP + H+ + dUMP ⇌ ADP + dUDP in the cytosol. ATP:dUMP phosphotransferase (EC 2.7.4.4, 2.7.4.9), encoded by 1423827_._3_._peg_._170.
- H2O + dUMP → Phosphate + Deoxyuridine in the cytosol. 2'-Deoxyuridine 5'-monophosphate phosphohydrolase (EC 3.1.3.5), encoded by 1423827_._3_._peg_._1456.
- Phosphate + Deoxyuridine ⇌ Uracil + deoxyribose-1-phosphate in the cytosol. deoxyuridine:orthophosphate 2-deoxy-D-ribosyltransferase (EC 2.4.2.1, 2.4.2.23, 2.4.2.3), encoded by 1423827_._3_._peg_._1660 or 1423827_._3_._peg_._1662.
- Uracil + ribose-5-phosphate → H2O + Pseudouridine 5'-phosphate in the cytosol. uracil hydro-lyase (adding D-ribose 5-phosphate;pseudouridine-5'-phosphate-forming) (EC 3.2.-.-, 4.2.1.70), encoded by 1423827_._3_._peg_._1268 and 1423827_._3_._peg_._19 and 1423827_._3_._peg_._1969.
- Uracil + PRPP → PPi + H+ + UMP in the cytosol. UMP:diphosphate phospho-alpha-D-ribosyltransferase (EC 2.4.2.9), encoded by (1423827_._3_._peg_._1393 or 1423827_._3_._peg_._233) and 1423827_._3_._peg_._1568.
- H2O + UMP → Phosphate + Uridine in the cytosol. Uridine 5'-monophosphate phosphohydrolase (EC 3.1.3.5), encoded by 1423827_._3_._peg_._1456.
- Phosphate + Uridine ⇌ Uracil + Ribose 1-phosphate in the cytosol. Uridine:phosphate alpha-D-ribosyltransferase (EC 2.4.2.2, 2.4.2.3), encoded by 1423827_._3_._peg_._1662 or (1423827_._3_._peg_._204 or 1423827_._3_._peg_._205).
- Phosphate + Cytidine ⇌ Cytosine + Ribose 1-phosphate in the cytosol. Cytidine:orthophosphate alpha-D-ribosyltransferase (EC 2.4.2.2), encoded by 1423827_._3_._peg_._1662.
- GTP + Uridine ⇌ GDP + H+ + UMP in the cytosol. GTP:uridine 5'-phosphotransferase (EC 2.7.1.48), encoded by 1423827_._3_._peg_._1378.
- ATP + H+ + UMP ⇌ ADP + UDP in the cytosol. ATP:UMP phosphotransferase (EC 2.7.4.14, 2.7.4.22, 2.7.4.4), encoded by 1423827_._3_._peg_._857 or 1423827_._3_._peg_._170.
- ATP + Uridine ⇌ ADP + H+ + UMP in the cytosol. ATP:uridine 5'-phosphotransferase (EC 2.7.1.48), encoded by 1423827_._3_._peg_._1378.
- ITP + Uridine ⇌ H+ + IDP + UMP in the cytosol. ITP:uridine 5'-phosphotransferase (EC 2.7.1.48), encoded by 1423827_._3_._peg_._1378.
- ITP + Cytidine ⇌ CMP + H+ + IDP in the cytosol. ITP:cytidine 5'-phosphotransferase (EC 2.7.1.48), encoded by 1423827_._3_._peg_._1966.
- 5-10-Methylenetetrahydrofolate + dUMP → dTMP + Dihydrofolate in the cytosol. 5,10-Methylenetetrahydrofolate:dUMP C-methyltransferase (EC 2.1.1.45), encoded by 1423827_._3_._peg_._2033.
- H2O + dTMP → Phosphate + Thymidine in the cytosol. Thymidylate 5'-phosphohydrolase (EC 3.1.3.35, 3.1.3.5), encoded by 1423827_._3_._peg_._1456.
- ATP + Thymidine ⇌ ADP + H+ + dTMP in the cytosol. ATP:thymidine 5'-phosphotransferase (EC 2.7.1.21), encoded by 1423827_._3_._peg_._1572.
- ATP + H+ + dTMP ⇌ ADP + dTDP in the cytosol. ATP:dTMP phosphotransferase (EC 2.7.4.12, 2.7.4.13, 2.7.4.9), encoded by 1423827_._3_._peg_._923.
- UDP + trdrd → H2O + dUDP + trdox in the cytosol. 2'-Deoxyuridine 5'-diphosphate:oxidized-thioredoxin 2'-oxidoreductase (EC 1.17.4.1), encoded by (1423827_._3_._peg_._1244 or 1423827_._3_._peg_._2093) and (1423827_._3_._peg_._1245 or 1423827_._3_._peg_._2092) and 1423827_._3_._peg_._2094.
- H2O + dCMP → Phosphate + Deoxycytidine in the cytosol. 2'-Deoxycytidine 5'-monophosphate phosphohydrolase (EC 3.1.3.-, 3.1.3.5), encoded by 1423827_._3_._peg_._1456.
- H2O + H+ + Deoxycytidine → NH3 + Deoxyuridine in the cytosol. Deoxycytidine aminohydrolase (EC 3.5.4.14, 3.5.4.5), encoded by 1423827_._3_._peg_._177.
- H2O + H+ + dCMP → NH3 + dUMP in the cytosol. dCMP aminohydrolase (EC 3.5.4.12), encoded by 1423827_._3_._peg_._679.
- PRPP + Orotate → PPi + H+ + Orotidylic acid in the cytosol. Orotidine-5'-phosphate:diphosphate phospho-alpha-D-ribosyl-transferase (EC 2.4.2.10), encoded by 1423827_._3_._peg_._236 or 1423827_._3_._peg_._597.
- H+ + Orotidylic acid → CO2 + UMP in the cytosol. orotidine-5'-phosphate carboxy-lyase (UMP-forming) (EC 4.1.1.23), encoded by 1423827_._3_._peg_._235.
- H2O + S-Dihydroorotate ⇌ H+ + N-Carbamoyl-L-aspartate in the cytosol. (S)-Dihydroorotate amidohydrolase (EC 3.5.2.3), encoded by 1423827_._3_._peg_._231.
- H2O + 2',3'-Cyclic CMP → H+ + 3'-CMP in the cytosol. 2',3'-Cyclic CMP 3'-nucleotidohydrolase (EC 3.1.4.16), encoded by 1423827_._3_._peg_._1979.
- H2O + CMP → Phosphate + Cytidine in the cytosol. Cytidine-5'-monophosphate phosphohydrolase (EC 3.1.3.5, 3.1.3.91), encoded by 1423827_._3_._peg_._1456.
- GTP + Cytidine ⇌ GDP + CMP + H+ in the cytosol. GTP:cytidine 5'-phosphotransferase (EC 2.7.1.-, 2.7.1.48), encoded by 1423827_._3_._peg_._1378.
- ATP + Cytidine ⇌ ADP + CMP + H+ in the cytosol. ATP:cytidine 5'-phosphotransferase (EC 2.7.1.-, 2.7.1.213, 2.7.1.48), encoded by 1423827_._3_._peg_._1378.
- UTP + Cytidine ⇌ UDP + CMP + H+ in the cytosol. UTP:cytidine 5'-phosphotransferase (EC 2.7.1.48), encoded by 1423827_._3_._peg_._1378.
- H2O + H+ + Cytidine → NH3 + Uridine in the cytosol. Cytidine aminohydrolase (EC 3.5.4.5), encoded by 1423827_._3_._peg_._177.
- H2O + 2',3'-Cyclic UMP → H+ + 3'-UMP in the cytosol. 2',3'-Cyclic UMP 3'-nucleotidohydrolase (EC 3.1.4.16), encoded by 1423827_._3_._peg_._1979.
- H2O + ATP + L-Glutamine + UTP → ADP + Phosphate + L-Glutamate + CTP + 2 H+ in the cytosol. UTP:L-glutamine amido-ligase (ADP-forming) (EC 6.3.4.2), encoded by 1423827_._3_._peg_._1495.
- ATP + NH3 + UTP ⇌ ADP + Phosphate + CTP + 2 H+ in the cytosol. UTP:ammonia ligase(ADP-forming) (EC 6.3.4.2), encoded by 1423827_._3_._peg_._1495.
- H2O + 2 ATP + L-Glutamine + H2CO3 → 2 ADP + Phosphate + L-Glutamate + 2 H+ + Carbamoylphosphate in the cytosol. hydrogen-carbonate:L-glutamine amido-ligase (ADP-forming, carbamate-phosphorylating) (EC 6.3.5.5), encoded by (1423827_._3_._peg_._17 or 1423827_._3_._peg_._229) and (1423827_._3_._peg_._18 or 1423827_._3_._peg_._230).
- L-Aspartate + Carbamoylphosphate → Phosphate + H+ + N-Carbamoyl-L-aspartate in the cytosol. Carbamoyl-phosphate:L-aspartate carbamoyltransferase (EC 2.1.3.2), encoded by 1423827_._3_._peg_._232.